Two-component system - Selenomonas sp. oral taxon 136
KEGG pathway selo02020
Organism: Selenomonas sp. oral taxon 136 (Prokaryotes > Bacteria > other Bacillota > Selenomonas)
Derived from the reference map by orthology, which does not show that the pathway is active here.
Class: Environmental Information Processing > Signal transduction

[Interactions and regulation (reference wiring, genes placed by orthology)]
* AXE86_08800 [degS] activates AXE86_09195 [degU] by phosphorylation.
* The complex of AXE86_08325 [cheA] + AXE86_01015 [mcp] group (AXE86_01015 [mcp], AXE86_01430 [mcp], AXE86_03235 [mcp], AXE86_06260 [mcp], AXE86_06440 [mcp], AXE86_07495 [mcp], AXE86_08540 [mcp], AXE86_09160 [mcp], AXE86_09500 [mcp]) + AXE86_08330 [cheW] activates AXE86_08270 [cheY], AXE86_08320 [cheB] and AXE86_10100 [cheV] by phosphorylation.
* AXE86_08320 [cheB] inhibits AXE86_01015 [mcp] group by demethylation.
* AXE86_10405 [cheR] activates AXE86_01015 [mcp] group by methylation.
* AXE86_07555 [arlS] activates AXE86_07550 [arlR] by phosphorylation.
* AXE86_01770 [yesM]/AXE86_10450 [yesM] activates AXE86_03245 [yesN]/AXE86_10455 [yesN] by phosphorylation.
* AXE86_07225 [flgM] inhibits AXE86_08350 [fliA].

[Genes]
* AXE86_10990: peptidase S1 [K04771; EC 3.4.21.107]
* AXE86_07285: flagellin [K02406]
* AXE86_07805: flagellin [K02406]
* AXE86_08350: RNA polymerase subunit sigma [K02405]
* AXE86_08170: flagellar motor protein MotA [K02556]
* AXE86_05700: DNA-directed DNA replication initiator protein [K02313]
* AXE86_07555: histidine kinase [K18940; EC 2.7.13.3]
* AXE86_07550: PhoB family transcriptional regulator [K18941]
* AXE86_08160: C4-dicarboxylate transporter [K07792]
* AXE86_05570: malate dehydrogenase [K00027; EC 1.1.1.38]
* narZ (AXE86_04570): nitrate reductase [K00370; EC 1.7.5.1, 1.7.99.-]
* narH (AXE86_04565): nitrate reductase [K00371; EC 1.7.5.1, 1.7.99.-]
* AXE86_04555: nitrate reductase [K00374; EC 1.7.5.1, 1.7.99.-]
* AXE86_04560: nitrate reductase [K00373]
* AXE86_07260: carbon storage regulator [K03563]
* AXE86_08800: histidine kinase [K07777; EC 2.7.13.3]
* AXE86_09195: two-component system response regulator [K07692]
* AXE86_01245: glutamine synthetase [K01915; EC 6.3.1.2]
* AXE86_02345: phosphoglycerate transporter [K11382]
* AXE86_05370: uptake hydrogenase small subunit [K06282; EC 1.12.99.6]
* AXE86_05365: hydrogenase [K06281; EC 1.12.99.6]
* AXE86_05360: hydrogenase [K03620]
* AXE86_10405: chemotaxis protein CheR [K00575; EC 2.1.1.80]
* AXE86_01015: chemotaxis protein [K03406]
* AXE86_01430: chemotaxis protein [K03406]
* AXE86_03235: chemotaxis protein [K03406]
* AXE86_06260: chemotaxis protein [K03406]
* AXE86_06440: histidine kinase [K03406]
* AXE86_07495: chemotaxis protein [K03406]
* AXE86_08540: chemotaxis protein [K03406]
* AXE86_09160: chemotaxis protein [K03406]
* AXE86_09500: chemotaxis protein [K03406]
* AXE86_08330: chemotaxis protein CheW [K03408]
* AXE86_08325: chemotaxis protein CheA [K03407; EC 2.7.13.3]
* AXE86_08270: two-component system response regulator [K03413]
* AXE86_08320: hypothetical protein [K03412; EC 3.1.1.61, 3.5.1.44]
* AXE86_10100: chemotaxis protein CheV [K03415]
* AXE86_01770: histidine kinase [K07718; EC 2.7.13.3]
* AXE86_10450: histidine kinase [K07718; EC 2.7.13.3]
* AXE86_03245: AraC family transcriptional regulator [K07720]
* AXE86_10455: AraC family transcriptional regulator [K07720]
* AXE86_02380: cytochrome D ubiquinol oxidase subunit I [K00425; EC 7.1.1.7]
* AXE86_02385: cytochrome d ubiquinol oxidase subunit 2 [K00426; EC 7.1.1.7]
* AXE86_01075: transporter [K12340]
* AXE86_08030: transporter [K12340]
* AXE86_08855: capsular biosynthesis protein [K01991]
* AXE86_07825: protein tyrosine phosphatase [K25307; EC 3.1.3.48]
* AXE86_03585: UDP-N-acetyl glucosamine 2-epimerase [K01791; EC 5.1.3.14]
* AXE86_07225: flagellar biosynthesis protein FlgM [K02398]
